(R)- and (S)-3-hydroxybutanoate biosynthesis (engineered) in an organism or community that the file does not name
Subsystem of Rectum.out.p_ctg.gfa.seq.fa.len.linear.fa.bin.721 (ParkinsonLab/ChickenGIT_modeling), a genome-scale metabolic model of an organism or community that the file does not name. It holds 9 reactions and 1 gene.

1. (3R)-3-Hydroxyacyl-CoA:NADP+ oxidoreductase (rxn06038_c0), EC 1.1.1.36
   NADP + (R)-3-Hydroxyacyl-CoA <=> H+ + NADPH + 3-Oxoacyl-CoA  (cytosol)
   Genes: sequence_2_874078_874815

2. 3_Hydroxybutyryl_CoA_reductase (rxn11381_c0), EC 1.1.1.36
   NAD + M_3_Hydroxybutyryl_CoA <=> 2 H+ + NADH + Acetoacetyl-CoA  (cytosol)
   Genes: sequence_2_874078_874815

3. (R)-3-Hydroxybutanoyl-CoA:NADP+ oxidoreductase (rxn01453_c0), EC 1.1.1.36
   H+ + NADPH + Acetoacetyl-CoA => NADP + (R)-3-Hydroxybutanoyl-CoA  (cytosol)
   Genes: sequence_2_874078_874815

4. (S)-3-Hydroxybutanoyl-CoA:NADP+ oxidoreductase (rxn03861_c0), EC 1.1.1.36
   2 H+ + NADPH + Acetoacetyl-CoA => NADP + 3-Hydroxybutanoyl-CoA  (cytosol)
   Genes: sequence_2_874078_874815

5. (3R)-3-Hydroxyacyl-CoA:NADP+ oxidoreductase (rxn12767_c0), EC 1.1.1.36
   H+ + NADPH + 3-Oxodecanoyl-CoA <=> NADP + (R)-Hydroxydecanoyl-CoA  (cytosol)
   Genes: sequence_2_874078_874815

6. (R)-Hydroxyacyl-CoA:NADP oxidoreductase (rxn12768_c0), EC 1.1.1.36
   H+ + NADPH + 3-Oxododecanoyl-CoA <=> NADP + (R)-3-Hydroxydodecanoyl-CoA  (cytosol)
   Genes: sequence_2_874078_874815

7. (3R)-3-Hydroxyacyl-CoA:NADP+ oxidoreductase (rxn12769_c0), EC 1.1.1.36
   H+ + NADPH + 3-Oxotetradecanoyl-CoA <=> NADP + (R)-3-hydroxytetradecanoyl-coa  (cytosol)
   Genes: sequence_2_874078_874815

8. (3R)-3-Hydroxyacyl-CoA:NADP+ oxidoreductase (rxn12770_c0), EC 1.1.1.36
   H+ + NADPH + 3-Oxohexanoyl-CoA <=> NADP + (R)-Hydroxyhexanoyl-CoA  (cytosol)
   Genes: sequence_2_874078_874815

9. (3R)-3-Hydroxyacyl-CoA:NADP+ oxidoreductase (rxn12771_c0), EC 1.1.1.36
   H+ + NADPH + 3-Oxooctanoyl-CoA <=> NADP + (R)-Hydroxyoctanoyl-CoA  (cytosol)
   Genes: sequence_2_874078_874815